Methane metabolism in Escherichia coli str. K-12 substr. W3110
Subsystem of Escherichia coli W3110 (ModelSEED/ProjectNotebooks), a genome-scale metabolic model of Escherichia coli str. K-12 substr. W3110. It holds 3 reactions and 7 genes.
The model file names no subsystems; reactions are grouped by the subsystem or pathway that their identifiers have in BiGG, VMH, KEGG or MetaCyc, so a group may be only a fragment of its pathway.

reaction | equation | compartment | EC | gene rule | PMID
ATP:D-fructose-6-phosphate 1-phosphotransferase | D-fructose-6-phosphate + ATP ⇌ D-fructose-1,6-bisphosphate + ADP | cytosol | 2.7.1.11 | peg_1678 or peg_3229 | -
D-Fructose-1,6-bisphosphate 1-phosphohydrolase | D-fructose-1,6-bisphosphate + H2O → Phosphate + D-fructose-6-phosphate + H+ | cytosol | 3.1.3.11 | peg_3220 or peg_4067 or peg_2824 | -
D-Fructose-1,6-bisphosphate D-glyceraldehyde-3-phosphate-lyase | D-fructose-1,6-bisphosphate ⇌ Glyceraldehyde3-phosphate + Glycerone-phosphate | cytosol | 4.1.2.13 | peg_2819 or peg_2031 | -